KBase model GCF_000299235.1: Histidine metabolism
Organism: Leptospirillum ferriphilum ML-04
11 reactions and 10 genes.
The model file names no subsystems; reactions are grouped by the subsystem or pathway that their identifiers have in BiGG, VMH, KEGG or MetaCyc, so a group may be only a fragment of its pathway.

1. 5-Amino-2-oxopentanoate:2-oxoglutarate aminotransferase, EC 2.6.1.9
   2-Oxoglutarate + L-histidinol-phosphate ⇌ L-Glutamate + imidazole acetol-phosphate  (cytosol)
   Genes: LFML04_RS10835

2. 1-(5-phospho-D-ribosyl)-ATP:diphosphate phospho-alpha-D-ribosyl-transferase, EC 2.4.2.17
   ATP + PRPP → PPi + H+ + Phosphoribosyl-ATP  (cytosol)
   Genes: LFML04_RS10845 or LFML04_RS06645

3. Phosphoribosyl-ATP pyrophosphohydrolase, EC 3.6.1.31
   H2O + Phosphoribosyl-ATP → PPi + 2 H+ + Phosphoribosyl-AMP  (cytosol)
   Genes: LFML04_RS10810

4. 1-(5-phospho-D-ribosyl)-AMP 1,6-hydrolase, EC 3.5.4.19
   H2O + Phosphoribosyl-AMP ⇌ phosphoribosylformiminoaicar-phosphate  (cytosol)
   Genes: LFML04_RS10810

5. N-(5'-Phospho-D-ribosylformimino)-5-amino-1- (5''-phospho-D-ribosyl)-4-imidazolecarboxamide ketol-isomerase, EC 5.3.1.16
   H+ + phosphoribosylformiminoaicar-phosphate ⇌ phosphoribulosylformimino-AICAR-phosphate  (cytosol)
   Genes: LFML04_RS10820

6. Imidazole-glycerol-3-phosphate synthase, EC 2.4.2.-, 4.1.3.-, 4.3.2.10
   L-Glutamine + phosphoribulosylformimino-AICAR-phosphate → L-Glutamate + 2 H+ + D-erythro-imidazol-glycerol-phosphate + AICAR  (cytosol)
   Genes: LFML04_RS10825 and LFML04_RS10815

7. D-erythro-1-(Imidazol-4-yl)glycerol 3-phosphate hydro-lyase, EC 4.2.1.19
   D-erythro-imidazol-glycerol-phosphate → H2O + imidazole acetol-phosphate  (cytosol)
   Genes: LFML04_RS10830

8. Imidazole acetaldehyde:NAD+ oxidoreductase, EC 1.2.1.3
   H2O + NAD + Imidazole acetaldehyde → NADH + 2 H+ + 4-Imidazoleacetate  (cytosol)
   Genes: LFML04_RS10910

9. L-Histidinol-phosphate phosphohydrolase, EC 3.1.3.15
   H2O + L-histidinol-phosphate → Phosphate + L-Histidinol  (cytosol)

10. L-Histidinol:NAD+ oxidoreductase, EC 1.1.1.23
   NAD + L-Histidinol ⇌ NADH + H+ + L-Histidinal  (cytosol)
   Genes: LFML04_RS10840

11. L-Histidinal:NAD+ oxidoreductase, EC 1.1.1.23
   H2O + NAD + L-Histidinal → NADH + 2 H+ + L-Histidine  (cytosol)
   Genes: LFML04_RS10840

Genes: LFML04_RS10835, LFML04_RS10845, LFML04_RS06645, LFML04_RS10840, LFML04_RS10810, LFML04_RS10820, LFML04_RS10825, LFML04_RS10815, LFML04_RS10910, LFML04_RS10830